Sesquiterpenoid and triterpenoid biosynthesis in Escherichia coli OR:K5:H- (strain ABU 83972)
Subsystem of Path2Models BMID000000142341, a genome-scale metabolic model of Escherichia coli OR:K5:H- (strain ABU 83972). It holds 1 reaction.
The model assigns no subsystems; reactions are grouped by the KEGG pathway of their KEGG reaction, so a group may be only a fragment of its pathway. Arrows are two-way because the pipeline did not curate directions.

1. 2-trans,6-trans-farnesol:NADP+ 1-oxidoreductase (MNXR7098_i), EC 1.1.1.216
   H(+) + (2E,6E)-farnesal + NADPH ⇌ (2E,6E)-farnesol + NADP(+)  (intracellular)